One subsystem of bin.2 (chinnyy/Gapseq_sponge_MAGs), a genome-scale metabolic model of an organism or community that the file does not name: 6 reactions and 2 genes.
The model file names no subsystems; reactions are grouped by the subsystem or pathway that their identifiers have in BiGG, VMH, KEGG or MetaCyc, so a group may be only a fragment of its pathway.

1. 2-phospho-D-glycerate hydro-lyase (phosphoenolpyruvate-forming), EC 4.2.1.11
   2-Phospho-D-glycerate <-> H2O + Phosphoenolpyruvate  (cytosol)
   Genes: contig_16_1535953_1534838
   KEGG R00658; MetaNetX MNXR97932

2. D-fructose-1,6-bisphosphate D-glyceraldehyde-3-phosphate-lyase (glycerone-phosphate-forming), EC 4.1.2.13, 4.1.2.7
   D-fructose-1,6-bisphosphate <-> Glycerone-phosphate + Glyceraldehyde3-phosphate  (cytosol)
   Genes: contig_16_1488270_1489250
   KEGG R01068; MetaNetX MNXR99459

3. Sedoheptulose 1,7-bisphosphate D-glyceraldehyde-3-phosphate-lyase, EC 4.1.2.13, 4.1.2.7
   Sedoheptulose 1,7-bisphosphate <-> Glycerone-phosphate + D-Erythrose4-phosphate  (cytosol)
   Genes: contig_16_1488270_1489250
   KEGG R01829; MetaNetX MNXR99461

4. D-Fructose 1-phosphate D-glyceraldehyde-3-phosphate-lyase, EC 4.1.2.13, 4.1.2.7
   D-fructose-1-phosphate <-> Glycerone-phosphate + D-Glyceraldehyde  (cytosol)
   Genes: contig_16_1488270_1489250
   KEGG R02568; MetaNetX MNXR99460

5. beta-D-fructose-1,6-bisphosphate D-glyceraldehyde-3-phosphate-lyase (glycerone-phosphate-forming), EC 4.1.2.13, 4.1.2.7
   1,6-di-O-phosphonato-beta-D-fructofuranose <-> Glycerone-phosphate + Glyceraldehyde3-phosphate  (cytosol)
   Genes: contig_16_1488270_1489250

6. 3-Phospho-D-erythronate hydro-lyase, EC 4.2.1.11
   3-Phospho-D-erythronate <-> H2O + Phosphoenol-4-deoxy-3-tetrulosonate  (cytosol)
   Genes: contig_16_1535953_1534838
   KEGG R04206; MetaNetX MNXR108733

Genes: contig_16_1535953_1534838, contig_16_1488270_1489250

Subsystem: glycolysis I (from glucose 6-phosphate)